Lactobacillus plantarum subsp. plantarum ATCC 14917 = JCM 1149 = CGMCC 1.2437 (Tjmoutinho/Lactobacillus): Glyoxylate and dicarboxylate metabolism
Organism: Lactiplantibacillus plantarum subsp. plantarum ATCC 14917 = JCM 1149 = CGMCC 1.2437
8 reactions and 7 genes.
The model file names no subsystems; reactions are grouped by the subsystem or pathway that their identifiers have in BiGG, VMH, KEGG or MetaCyc, so a group may be only a fragment of its pathway.

1. (R)-Glycerate:NAD+ oxidoreductase (rxn01280_c), EC 1.1.1.60
   NAD + Glycerate <=> NADH + H+ + Tartronate semialdehyde  (cytosol)
   Genes: 525338_._16_._peg_._1950 or 525338_._16_._peg_._1950

2. (R)-Glycerate:NADP+ oxidoreductase (rxn01281_c), EC 1.1.1.60
   NADP + Glycerate <=> NADPH + H+ + Tartronate semialdehyde  (cytosol)
   Genes: 525338_._16_._peg_._1950 or 525338_._16_._peg_._1950

3. (R,R)-tartrate hydro-lyase (oxaloacetate-forming) (rxn00245_c), EC 4.2.1.32
   Tartrate => H2O + Oxaloacetate  (cytosol)
   Genes: 525338_._16_._peg_._2427 or 525338_._16_._peg_._2428

4. Glycolate:NADP+ oxidoreductase (rxn00324_c), EC 1.1.1.26, 1.1.1.79
   NADP + Glycolate <=> NADPH + Glyoxalate + H+  (cytosol)
   Genes: 525338_._16_._peg_._2976 and 525338_._16_._peg_._2976

5. Glycolate:NAD+ oxidoreductase (rxn00512_c), EC 1.1.1.26, 1.1.1.29, 1.1.99.14
   NAD + Glycolate <=> NADH + Glyoxalate + H+  (cytosol)
   Genes: (525338_._16_._peg_._2976 and 525338_._16_._peg_._2976) or 525338_._16_._peg_._2976

6. 4-hydroxy-2-oxoglutarate glyoxylate-lyase (pyruvate-forming) (rxn00328_c), EC 4.1.3.16, 4.1.3.42
   4-Hydroxy-2-oxoglutarate <=> Pyruvate + Glyoxalate  (cytosol)
   Genes: (525338_._16_._peg_._680 and 525338_._16_._peg_._680) or 525338_._16_._peg_._680

7. glycine synthase (rxn00908_c), EC 1.4.4.2, 1.8.1.4, 2.1.2.10
   NAD + Glycine + Tetrahydrofolate <=> NADH + CO2 + NH3 + 5-10-Methylenetetrahydrofolate  (cytosol)
   Genes: 525338_._16_._peg_._2079

8. hydroxypyruvate carboxy-lyase (glycolaldehyde-forming) (rxn01014_c), EC 4.1.1.40
   H+ + Hydroxypyruvate <=> CO2 + Glycolaldehyde  (cytosol)
   Genes: 525338_._16_._peg_._2929

Genes: 525338_._16_._peg_._1950, 525338_._16_._peg_._2427, 525338_._16_._peg_._2428, 525338_._16_._peg_._2976, 525338_._16_._peg_._2079, 525338_._16_._peg_._680, 525338_._16_._peg_._2929